Inositol phosphate metabolism in Bifidobacterium bifidum PRL2010
Subsystem of AGORA2 Bifidobacterium bifidum PRL2010, a genome-scale metabolic model of Bifidobacterium bifidum PRL2010, version 2.01. It holds 3 reactions and 1 gene.

reaction | equation | compartment | EC | gene rule | PMID
Myo-Inositol 1-Phosphatase | H2O + 1D-myo-inositol 1-phosphate(2-) → myo-inositol + phosphate | cytosol | 3.1.3.25 | 702459.6.peg.671 | -
Myo-Inositol 3-Phosphatase | H2O + 1D-myo-inositol 3-phosphate(2-) → myo-inositol + phosphate | cytosol | 3.1.3.25 | 702459.6.peg.671 | -
Myo-Inositol 4-Phosphatase | H2O + 1D-myo-inositol 4-phosphate(2-) → myo-inositol + phosphate | cytosol | 3.1.3.25 | 702459.6.peg.671 | -